One subsystem of AGORA2 Ralstonia pickettii NBRC 102503, a genome-scale metabolic model of Ralstonia pickettii NBRC 102503, version 2.01: 5 reactions and 6 genes.

reaction | equation | compartment | EC | gene rule | PMID
8-amino-7-oxononanoate synthase | L-alanine + H+ + Pimeloyl-CoA <-> 8-Amino-7-oxononanoate + CO2 + CoA | cytosol | 2.3.1.47 | RP3_RS08475 | -
adenosylmethionine-8-amino-7-oxononanoate transaminase | 8-Amino-7-oxononanoate + S-Adenosyl-L-methionine <-> S-Adenosyl-4-methylthio-2-oxobutanoate + 7,8-Diaminononanoate | cytosol | 2.6.1.62 | RP3_RS08470 | -
dethiobiotin synthase | ATP + CO2 + 7,8-Diaminononanoate -> ADP + Dethiobiotin + 3 H+ + phosphate | cytosol | 6.3.3.3 | RP3_RS08480 | -
Biotin synthase | S-Adenosyl-L-methionine + Dethiobiotin + Sulfur -> Biotin + 5-Deoxyadenosine + H+ + L-methionine | cytosol | 2.8.1.6 | RP3_RS16370 | -
biotin-carboxyl-carrier-protein:carbon-dioxide ligase (ADP-forming) | Holocarboxylase (biotin covalent bound to Lys residue of apoC) + ATP + Bicarbonate -> ADP + Carboxybiotin-carboxyl-carrier protein + H+ + phosphate | cytosol | - | RP3_RS15045 and unknown genes and RP3_RS15040 | -

Subsystem: Biotin metabolism